Metabolic pathways - Sphingomonas koreensis (part 7 of 8)
KEGG pathway skr01100
Organism: Sphingomonas koreensis (Prokaryotes > Bacteria > Alphaproteobacteria > Sphingomonas)
Projected from a reference pathway through KEGG orthologs, so not all of it need apply to this organism.

Further reactions
Inositol 1-phosphate <=> myo-Inositol. Inositol 1-phosphate + H2O <=> myo-Inositol + Orthophosphate (R01185, EC 3.1.3.25). Catalysed by myo-inositol-1(or 4)-monophosphatase: BRX40_10765, BRX40_11250.
Triacylated phosphatidyl-myo-inositol dimannoside <=> Triacylated phosphatidyl-myo-inositol trimannoside. GDP-D-mannose + Triacylated phosphatidyl-myo-inositol dimannoside <=> GDP + Triacylated phosphatidyl-myo-inositol trimannoside (R11994, EC 2.4.1.-). Catalysed by alpha-1,6-mannosyltransferase: BRX40_02875, BRX40_13395, BRX40_23320.
Menaquinone <=> Menaquinol. Menaquinone + H+ + NADH <=> Menaquinol + NAD+ (R02964, EC 1.6.5.2). Catalysed by NAD(P)H dehydrogenase (quinone): BRX40_07395, BRX40_17510; NAD(P)H dehydrogenase (quinone): BRX40_18125.
3,4-Dihydroxybenzoate <=> 4-Carboxy-2-hydroxymuconate semialdehyde. 3,4-Dihydroxybenzoate + Oxygen <=> 4-Carboxy-2-hydroxymuconate semialdehyde (R01632, EC 1.13.11.8). Catalysed by protocatechuate 4,5-dioxygenase, alpha chain: BRX40_12190; protocatechuate 4,5-dioxygenase, beta chain: BRX40_12185.
4-Hydroxybenzoate <=> 3,4-Dihydroxybenzoate. 4-Hydroxybenzoate + Oxygen + NADPH + H+ <=> 3,4-Dihydroxybenzoate + NADP+ + H2O (R01298, EC 1.14.13.2). Catalysed by p-hydroxybenzoate 3-monooxygenase: BRX40_12175.
2-Polyprenyl-6-methoxyphenol <=> 2-Polyprenyl-6-methoxy-1,4-benzoquinone. 2-Polyprenyl-6-methoxyphenol + Oxygen <=> 2-Polyprenyl-6-methoxy-1,4-benzoquinone + H2O (R08773, EC 1.14.13.-). Catalysed by 2-octaprenyl-6-methoxyphenol hydroxylase: BRX40_03550.
2-Polyprenyl-6-methoxy-1,4-benzoquinone <=> 2-Polyprenyl-3-methyl-6-methoxy-1,4-benzoquinone. 2-Polyprenyl-6-methoxy-1,4-benzoquinone + S-Adenosyl-L-methionine <=> 2-Polyprenyl-3-methyl-6-methoxy-1,4-benzoquinone + S-Adenosyl-L-homocysteine (R08774). Catalysed by demethylmenaquinone methyltransferase / 2-methoxy-6-polyprenyl-1,4-benzoquinol methylase: ubiE.
2-Polyprenyl-3-methyl-6-methoxy-1,4-benzoquinone <=> 2-Polyprenyl-3-methyl-5-hydroxy-6-methoxy-1,4-benzoquinone. 2-Polyprenyl-3-methyl-6-methoxy-1,4-benzoquinone + Reduced acceptor + Oxygen <=> 2-Polyprenyl-3-methyl-5-hydroxy-6-methoxy-1,4-benzoquinone + Acceptor + H2O (R08775, EC 1.14.13.-). Catalysed by 3-demethoxyubiquinol 3-hydroxylase: BRX40_04955.
Links Ubiquinol and Ubiquinone. 2 Ubiquinol + Oxygen + 4 H+ <=> 2 Ubiquinone + 2 H2O + 4 H+ (R11325, EC 7.1.1.7). Catalysed by cytochrome bd ubiquinol oxidase subunit I: BRX40_17240, BRX40_17490; cytochrome bd ubiquinol oxidase subunit II: BRX40_17235, BRX40_17495.
Links Ubiquinol and Ubiquinone. 2 Ubiquinol + Oxygen + 8 H+ <=> 2 Ubiquinone + 2 H2O + 8 H+ (R11335, EC 7.1.1.3). Catalysed by cytochrome o ubiquinol oxidase subunit I: BRX40_07290.
meso-2,6-Diaminoheptanedioate <=> UDP-N-acetylmuramoyl-L-alanyl-gamma-D-glutamyl-meso-2,6-diaminopimelate. ATP + UDP-N-acetylmuramoyl-L-alanyl-D-glutamate + meso-2,6-Diaminoheptanedioate <=> ADP + Orthophosphate + UDP-N-acetylmuramoyl-L-alanyl-gamma-D-glutamyl-meso-2,6-diaminopimelate (R02788, EC 6.3.2.13). Catalysed by UDP-N-acetylmuramoyl-L-alanyl-D-glutamate--2,6-diaminopimelate ligase: BRX40_19200.
UDP-N-acetylmuramoyl-L-alanyl-gamma-D-glutamyl-meso-2,6-diaminopimelate <=> UDP-N-acetylmuramoyl-L-alanyl-D-glutamyl-6-carboxy-L-lysyl-D-alanyl-D-alanine. ATP + UDP-N-acetylmuramoyl-L-alanyl-gamma-D-glutamyl-meso-2,6-diaminopimelate + D-Alanyl-D-alanine <=> ADP + Orthophosphate + UDP-N-acetylmuramoyl-L-alanyl-D-glutamyl-6-carboxy-L-lysyl-D-alanyl-D-alanine (R04617, EC 6.3.2.10). Catalysed by UDP-N-acetylmuramoyl-tripeptide--D-alanyl-D-alanine ligase: BRX40_19195.
UDP-N-acetylmuramoyl-L-alanyl-D-glutamyl-6-carboxy-L-lysyl-D-alanyl-D-alanine <=> Undecaprenyl-diphospho-N-acetylmuramoyl-L-alanyl-D-glutamyl-meso-2,6-diaminopimeloyl-D-alanyl-D-alanine. UDP-N-acetylmuramoyl-L-alanyl-D-glutamyl-6-carboxy-L-lysyl-D-alanyl-D-alanine + di-trans,poly-cis-Undecaprenyl phosphate <=> UMP + Undecaprenyl-diphospho-N-acetylmuramoyl-L-alanyl-D-glutamyl-meso-2,6-diaminopimeloyl-D-alanyl-D-alanine (R05630, EC 2.7.8.13). Catalysed by phospho-N-acetylmuramoyl-pentapeptide-transferase: BRX40_19190.
Undecaprenyl-diphospho-N-acetylmuramoyl-L-alanyl-D-glutamyl-meso-2,6-diaminopimeloyl-D-alanyl-D-alanine <=> Undecaprenyl-diphospho-N-acetylmuramoyl-(N-acetylglucosamine)-L-alanyl-D-glutamyl-meso-2,6-diaminopimeloyl-D-alanyl-D-alanine. Undecaprenyl-diphospho-N-acetylmuramoyl-L-alanyl-D-glutamyl-meso-2,6-diaminopimeloyl-D-alanyl-D-alanine + UDP-N-acetyl-alpha-D-glucosamine <=> Undecaprenyl-diphospho-N-acetylmuramoyl-(N-acetylglucosamine)-L-alanyl-D-glutamyl-meso-2,6-diaminopimeloyl-D-alanyl-D-alanine + UDP (R05032, EC 2.4.1.227). Catalysed by UDP-N-acetylglucosamine--N-acetylmuramyl-(pentapeptide) pyrophosphoryl-undecaprenol N-acetylglucosamine transferase: BRX40_19175.
UDP-glucose <=> D-Glucose 1-phosphate. UDP-glucose + H2O <=> UMP + D-Glucose 1-phosphate (R00287, EC 3.6.1.9). Catalysed by nucleoside triphosphate diphosphatase: BRX40_14040.
Sucrose <=> D-Glucose + D-Fructose. Sucrose + H2O <=> D-Fructose + D-Glucose (R00801, EC 3.2.1.20). Catalysed by alpha-glucosidase: BRX40_04235, BRX40_07215, BRX40_07220.
alpha,alpha-Trehalose <=> D-Glucose. alpha,alpha-Trehalose + H2O <=> 2 D-Glucose (R00010, EC 3.2.1.28). Catalysed by alpha,alpha-trehalase: BRX40_11920.
Cellobiose <=> D-Glucose. Cellobiose + H2O <=> 2 D-Glucose (R00306, EC 3.2.1.21). Catalysed by beta-glucosidase: BRX40_04225, BRX40_08980, BRX40_10985, BRX40_12335, BRX40_17125, BRX40_17330.
Cellulose <=> Cellodextrin. Cellulose + H2O <=> Cellulose + Cellodextrin (R11307, EC 3.2.1.4). Catalysed by endoglucanase: BRX40_08990.
Cellodextrin <=> Cellobiose. Cellodextrin + (n-2) H2O <=> (n-2) D-Glucose + Cellobiose (R02887, EC 3.2.1.21). Catalysed by beta-glucosidase: BRX40_04225, BRX40_08980, BRX40_10985, BRX40_12335, BRX40_17125, BRX40_17330.
Cellodextrin <=> Cellobiose (R11308, EC 3.2.1.4). Catalysed by endoglucanase: BRX40_08990.
beta-D-Glucoside <=> D-Glucose. beta-D-Glucoside + H2O <=> D-Glucose + ROH (R03527, EC 3.2.1.21). Catalysed by beta-glucosidase: BRX40_04225, BRX40_08980, BRX40_10985, BRX40_12335, BRX40_17125, BRX40_17330.
D-Glucuronolactone <=> D-Glucarate. D-Glucuronolactone + NAD+ + 2 H2O <=> D-Glucarate + NADH + H+ (R02957, EC 1.2.1.3). Catalysed by aldehyde dehydrogenase (NAD+): BRX40_00095, BRX40_19620.
O-Succinyl-L-homoserine <=> L-Homocysteine. O-Succinyl-L-homoserine + Hydrogen sulfide <=> L-Homocysteine + Succinate (R01288, EC 2.5.1.-). Catalysed by O-succinylhomoserine sulfhydrylase: BRX40_20510.
Indole-3-acetaldehyde <=> Indole-3-acetate. Indole-3-acetaldehyde + NAD+ + H2O <=> Indole-3-acetate + NADH + H+ (R02678, EC 1.2.1.3). Catalysed by aldehyde dehydrogenase (NAD+): BRX40_00095, BRX40_19620.
(Indol-3-yl)acetamide <=> Indole-3-acetate. (Indol-3-yl)acetamide + H2O <=> Indole-3-acetate + Ammonia (R03096, EC 3.5.1.4). Catalysed by amidase: BRX40_07035, BRX40_10640, BRX40_17880.
3-Hydroxyanthranilate <=> Cinnavalininate. 2 3-Hydroxyanthranilate + 4 Oxygen <=> Cinnavalininate + 2 Superoxide + 2 Hydrogen peroxide + 2 H+ (R02670, EC 1.11.1.21, 1.11.1.6). Catalysed by catalase: BRX40_16890; catalase-peroxidase: BRX40_18490.
Nicotinate D-ribonucleotide <=> Nicotinate. Nicotinate D-ribonucleotide + Diphosphate + ADP + Orthophosphate <=> Nicotinate + 5-Phospho-alpha-D-ribose 1-diphosphate + ATP + H2O + H+ (R01724, EC 6.3.4.21). Catalysed by nicotinate phosphoribosyltransferase: BRX40_01860.
Nicotinate <=> Nicotinamide. Nicotinamide + H2O <=> Nicotinate + Ammonia (R01268, EC 3.5.1.19). Catalysed by nicotinamidase/pyrazinamidase: BRX40_01840.
Nicotinate D-ribonucleotide <=> Deamino-NAD+. Deamino-NAD+ + H2O <=> AMP + Nicotinate D-ribonucleotide (R03004, EC 3.6.1.22, 3.6.1.9). Catalysed by NAD+ diphosphatase: BRX40_04270; nucleoside triphosphate diphosphatase: BRX40_14040.
Nicotinate D-ribonucleotide <=> Nicotinate D-ribonucleoside. Nicotinate D-ribonucleotide + H2O <=> Nicotinate D-ribonucleoside + Orthophosphate (R03346, EC 3.1.3.5). Catalysed by 5'-nucleotidase: BRX40_08750; 5'/3'-nucleotidase: BRX40_14790.
NAD+ <=> NADP+. ATP + NAD+ <=> ADP + NADP+ (R00104, EC 2.7.1.23). Catalysed by NAD+ kinase: BRX40_18535.
NAD+ <=> Nicotinamide. NAD+ + Histone N6-acetyl-L-lysine + H2O <=> Nicotinamide + Histone-L-lysine + O-Acetyl-ADP-ribose + H+ (R10633, EC 2.3.1.286). Catalysed by NAD-dependent protein deacetylase/lipoamidase: BRX40_02505.
NAD+ <=> Nicotinamide. NAD+ + Protein N6-acetyl-L-lysine + H2O <=> Nicotinamide + Protein lysine + O-Acetyl-ADP-ribose + H+ (R10634, EC 2.3.1.286). Catalysed by NAD-dependent protein deacetylase/lipoamidase: BRX40_02505.
NAD+ <=> NADP+. NADPH + NAD+ + H+ <=> NADP+ + NADH + H+ (R13176, EC 7.1.1.1). Catalysed by proton-translocating NAD(P)+ transhydrogenase subunit alpha: BRX40_02645, BRX40_02650; proton-translocating NAD(P)+ transhydrogenase subunit beta: BRX40_02655.
dGDP <=> dGTP. dGTP + Pyruvate <=> dGDP + Phosphoenolpyruvate (R01858, EC 2.7.1.40). Catalysed by pyruvate kinase: BRX40_11395.
dGDP <=> dGMP. ATP + dGMP <=> ADP + dGDP (R02090, EC 2.7.4.8). Catalysed by guanylate kinase: BRX40_09615.
dCDP <=> dCMP. ATP + dCMP <=> ADP + dCDP (R01665, EC 2.7.4.25). Catalysed by CMP/dCMP kinase: BRX40_14230.
4-Methyl-2-oxopentanoate <=> L-Leucine. L-Leucine + H2O + NAD+ <=> 4-Methyl-2-oxopentanoate + Ammonia + NADH + H+ (R01088, EC 1.4.1.9). Catalysed by leucine dehydrogenase: BRX40_13970.
Links Enzyme N6-(lipoyl)lysine + 4-Methyl-2-oxopentanoate and [Dihydrolipoyllysine-residue (2-methylpropanoyl)transferase] S-(3-methylbutanoyl)dihydrolipoyllysine. 4-Methyl-2-oxopentanoate + Enzyme N6-(lipoyl)lysine <=> [Dihydrolipoyllysine-residue (2-methylpropanoyl)transferase] S-(3-methylbutanoyl)dihydrolipoyllysine + CO2 (R01702, EC 1.2.4.4). Catalysed by 2-oxoisovalerate dehydrogenase E1 component subunit alpha: BRX40_04040; 2-oxoisovalerate dehydrogenase E1 component subunit beta: BRX40_04035.
(Alginate)n <=> Oligouronide with 4-deoxy-alpha-L-erythro-hex-4-enopyranuronosyl group (R03706, EC 4.2.2.3). Catalysed by poly(beta-D-mannuronate) lyase: BRX40_02305.
L-Alanine <=> Pyruvate. L-Alanine + NAD+ + H2O <=> Pyruvate + Ammonia + NADH + H+ (R00396, EC 1.4.1.1). Catalysed by alanine dehydrogenase: BRX40_17075.
L-Alanine <=> D-Alanine (R00401, EC 5.1.1.1). Catalysed by alanine racemase: BRX40_09870.
4-Guanidinobutanamide <=> 4-Guanidinobutanoate. 4-Guanidinobutanamide + H2O <=> 4-Guanidinobutanoate + Ammonia (R03180, EC 3.5.1.4). Catalysed by amidase: BRX40_07035, BRX40_10640, BRX40_17880.
Indole <=> L-Tryptophan. L-Serine + Indole <=> L-Tryptophan + H2O (R00674, EC 4.2.1.20). Catalysed by tryptophan synthase alpha chain: BRX40_14590; tryptophan synthase beta chain: BRX40_14585.
Pyridoxal phosphate <=> Pyridoxamine phosphate. Pyridoxamine phosphate + H2O + Oxygen <=> Pyridoxal phosphate + Ammonia + Hydrogen peroxide (R00277, EC 1.4.3.5). Catalysed by pyridoxamine 5'-phosphate oxidase: BRX40_02230.
D-Glucono-1,5-lactone <=> D-Glucose. D-Glucose + Ubiquinone <=> D-Glucono-1,5-lactone + Ubiquinol (R06620, EC 1.1.5.2). Catalysed by quinoprotein glucose dehydrogenase: BRX40_16990.
2-Dehydro-3-deoxy-D-gluconate <=> (4S)-4,6-Dihydroxy-2,5-dioxohexanoate. 2-Dehydro-3-deoxy-D-gluconate + NAD+ <=> (4S)-4,6-Dihydroxy-2,5-dioxohexanoate + NADH + H+ (R01542, EC 1.1.1.127). Catalysed by 2-dehydro-3-deoxy-D-gluconate 5-dehydrogenase: BRX40_21615.
O-Phospho-L-serine <=> L-Cysteine. O-Phospho-L-serine + Hydrogen sulfide <=> L-Cysteine + Orthophosphate (R07274, EC 2.5.1.47). Catalysed by cysteine synthase: BRX40_18410, BRX40_19230.
Tryptamine <=> Indole-3-acetaldehyde. Tryptamine + H2O + Oxygen <=> Indole-3-acetaldehyde + Ammonia + Hydrogen peroxide (R02173, EC 1.4.3.4). Catalysed by monoamine oxidase: BRX40_04175.
Thymine <=> Thymidine. Thymidine + Orthophosphate <=> Thymine + 2-Deoxy-D-ribose 1-phosphate (R01570, EC 2.4.2.4). Catalysed by thymidine phosphorylase: BRX40_22805.
Thymidine <=> dTMP. ATP + Thymidine <=> ADP + dTMP (R01567, EC 2.7.1.21). Catalysed by thymidine kinase: BRX40_03415.
dTTP <=> dTMP. dTTP + H2O <=> dTMP + Diphosphate (R11323, EC 3.6.1.9, 3.6.1.-). Catalysed by nucleoside triphosphate diphosphatase: BRX40_14040; nucleoside triphosphate pyrophosphatase: BRX40_02335, BRX40_03660.
Thymidine <=> dTMP. dTMP + H2O <=> Thymidine + Orthophosphate (R01569, EC 3.1.3.5). Catalysed by 5'-nucleotidase: BRX40_08750; 5'/3'-nucleotidase: BRX40_14790.
7,8-Diaminononanoate <=> 8-Amino-7-(carboxyamino)nonanoate. 7,8-Diaminononanoate + CO2 <=> 8-Amino-7-(carboxyamino)nonanoate (R12933, EC 6.3.3.3). Catalysed by dethiobiotin synthetase: BRX40_18270.
Pimeloyl-CoA <=> 6-Carboxyhex-2-enoyl-CoA. Pimeloyl-CoA + NAD+ <=> 6-Carboxyhex-2-enoyl-CoA + NADH + H+ (R05311, EC 1.3.1.62). Catalysed by pimeloyl-CoA dehydrogenase small subunit: BRX40_00295.
3-Hydroxypimeloyl-CoA <=> 3-Oxopimeloyl-CoA. 3-Hydroxypimeloyl-CoA + NAD+ <=> 3-Oxopimeloyl-CoA + NADH + H+ (R05305, EC 1.1.1.35). Catalysed by 3-hydroxyacyl-CoA dehydrogenase: BRX40_00460, BRX40_10645.
3-Oxopimeloyl-CoA <=> Glutaryl-CoA. 3-Oxopimeloyl-CoA + CoA <=> Glutaryl-CoA + Acetyl-CoA (R05586, EC 2.3.1.16). Catalysed by acetyl-CoA acyltransferase: BRX40_03490, BRX40_20065.
Biotin <=> Biotinyl-5'-AMP. ATP + Biotin <=> Diphosphate + Biotinyl-5'-AMP (R01074, EC 6.3.4.15). Catalysed by BirA family transcriptional regulator, biotin operon repressor / biotin---[acetyl-CoA-carboxylase] ligase: BRX40_11345.
Biotinyl-5'-AMP <=> Holo-[carboxylase]. Biotinyl-5'-AMP + Apo-[carboxylase] <=> AMP + Holo-[carboxylase] (R05145, EC 6.3.4.15). Catalysed by BirA family transcriptional regulator, biotin operon repressor / biotin---[acetyl-CoA-carboxylase] ligase: BRX40_11345.
HCO3- <=> CO2. HCO3- + H+ <=> CO2 + H2O (R10092, EC 4.2.1.1). Catalysed by carbonic anhydrase: BRX40_14140; carbonic anhydrase: BRX40_14740.
Maltose <=> D-Glucose. Maltose + H2O <=> 2 D-Glucose (R00028, EC 3.2.1.20). Catalysed by alpha-glucosidase: BRX40_04235, BRX40_07215, BRX40_07220.
Tetrahydrobiopterin <=> 4a-Hydroxytetrahydrobiopterin. L-Phenylalanine + Tetrahydrobiopterin + Oxygen <=> L-Tyrosine + 4a-Hydroxytetrahydrobiopterin (R07211, EC 1.14.16.1). Catalysed by phenylalanine-4-hydroxylase: BRX40_08595.
4a-Hydroxytetrahydrobiopterin <=> Dihydrobiopterin. 4a-Hydroxytetrahydrobiopterin <=> Dihydrobiopterin + H2O (R04734, EC 4.2.1.96). Catalysed by 4a-hydroxytetrahydrobiopterin dehydratase: BRX40_02750.
Tetrahydrobiopterin <=> 7,8-Dihydrobiopterin. Tetrahydrobiopterin + NADP+ <=> 7,8-Dihydrobiopterin + NADPH + H+ (R11765, EC 1.5.1.3). Catalysed by dihydrofolate reductase: BRX40_01220.
Naringenin 7-O-beta-D-glucoside <=> Naringin. Naringin + H2O <=> Naringenin 7-O-beta-D-glucoside + beta-L-Rhamnose (R13064, EC 3.2.1.40). Catalysed by alpha-L-rhamnosidase: BRX40_01495, BRX40_10955.
Naringenin <=> Naringenin 7-O-beta-D-glucoside. Naringenin 7-O-beta-D-glucoside + H2O <=> Naringenin + beta-D-Glucose (R13081, EC 3.2.1.21). Catalysed by beta-glucosidase: BRX40_04225, BRX40_08980, BRX40_10985, BRX40_12335, BRX40_17125, BRX40_17330.
Tyramine <=> 4-Hydroxyphenylacetaldehyde. Tyramine + H2O + Oxygen <=> 4-Hydroxyphenylacetaldehyde + Ammonia + Hydrogen peroxide (R02382, EC 1.4.3.4). Catalysed by monoamine oxidase: BRX40_04175.
(S)-4-Hydroxymandelonitrile <=> Dhurrin. Dhurrin + H2O <=> (S)-4-Hydroxymandelonitrile + beta-D-Glucose (R10035, EC 3.2.1.21). Catalysed by beta-glucosidase: BRX40_04225, BRX40_08980, BRX40_10985, BRX40_12335, BRX40_17125, BRX40_17330.
3-Dehydrosphinganine <=> Oxidized ceramide. 3-Dehydrosphinganine + Acyl-CoA <=> Oxidized ceramide + CoA (R13552, EC 2.3.1.-). Catalysed by bacterial ceramide synthase: BRX40_19000.
N-Acylsphingosine <=> Glucosylceramide. Glucosylceramide + H2O <=> D-Glucose + N-Acylsphingosine (R01498, EC 3.2.1.45). Catalysed by glucosylceramidase: BRX40_17320.
Reduced FMN <=> FMN. Reduced FMN + NADP+ <=> FMN + NADPH + H+ (R05706, EC 1.5.1.38). Catalysed by FMN reductase: BRX40_03050.
2-Hydroxy-5-carboxymethylmuconate semialdehyde <=> 5-Carboxymethyl-2-hydroxymuconate. 2-Hydroxy-5-carboxymethylmuconate semialdehyde + NADP+ + H2O <=> 5-Carboxymethyl-2-hydroxymuconate + NADPH + H+ (R04419, EC 1.1.1.312). Catalysed by 2-hydroxy-4-carboxymuconate semialdehyde hemiacetal dehydrogenase: BRX40_12180.
S-(Hydroxymethyl)glutathione <=> S-Formylglutathione. S-(Hydroxymethyl)glutathione + NAD+ <=> S-Formylglutathione + NADH + H+ (R06983, EC 1.1.1.284). Catalysed by S-(hydroxymethyl)glutathione dehydrogenase / alcohol dehydrogenase: BRX40_05535, BRX40_10595.
S-Formylglutathione <=> Formate. S-Formylglutathione + H2O <=> Formate + Glutathione (R00527, EC 3.1.2.12). Catalysed by S-formylglutathione hydrolase: BRX40_05520.
Molybdoenzyme molybdenum cofactor <=> Guanylyl molybdenum cofactor. Molybdoenzyme molybdenum cofactor + GTP <=> Guanylyl molybdenum cofactor + Diphosphate (R11581, EC 2.7.7.77). Catalysed by molybdenum cofactor guanylyltransferase: BRX40_17215.
Molybdoenzyme molybdenum cofactor <=> Cytidylyl molybdenum cofactor. Molybdoenzyme molybdenum cofactor + CTP <=> Cytidylyl molybdenum cofactor + Diphosphate (R11582, EC 2.7.7.76). Catalysed by molybdenum cofactor cytidylyltransferase: BRX40_08575.
Dopamine <=> 3,4-Dihydroxyphenylacetaldehyde. Dopamine + H2O + Oxygen <=> 3,4-Dihydroxyphenylacetaldehyde + Ammonia + Hydrogen peroxide (R04300, EC 1.4.3.4). Catalysed by monoamine oxidase: BRX40_04175.
3-Methoxytyramine <=> 3-Methoxy-4-hydroxyphenylacetaldehyde. 3-Methoxytyramine + H2O + Oxygen <=> 3-Methoxy-4-hydroxyphenylacetaldehyde + Hydrogen peroxide + Ammonia (R04890, EC 1.4.3.4). Catalysed by monoamine oxidase: BRX40_04175.
Propanoate <=> Propanoyl-CoA. ATP + Propanoate + CoA <=> ADP + Orthophosphate + Propanoyl-CoA (R00920, EC 6.2.1.13). Catalysed by acetate---CoA ligase (ADP-forming): BRX40_00270, BRX40_00310, BRX40_12260.
Propanoate <=> Propanoyl-CoA. ATP + Propanoate + CoA <=> AMP + Diphosphate + Propanoyl-CoA (R00925, EC 6.2.1.1). Catalysed by acetyl-CoA synthetase: BRX40_08600.
Propanoate <=> Propanoyl phosphate. ATP + Propanoate <=> ADP + Propanoyl phosphate (R01353, EC 2.7.2.1). Catalysed by acetate kinase: BRX40_01935.
myo-Inositol 4-phosphate <=> myo-Inositol. myo-Inositol 4-phosphate + H2O <=> myo-Inositol + Orthophosphate (R01186, EC 3.1.3.25). Catalysed by myo-inositol-1(or 4)-monophosphatase: BRX40_10765, BRX40_11250.
1D-myo-Inositol 3-phosphate <=> CDP-1L-myo-inositol. CTP + 1D-myo-Inositol 3-phosphate <=> Diphosphate + CDP-1L-myo-inositol (R09669, EC 2.7.7.74). Catalysed by 1L-myo-inositol 1-phosphate cytidylyltransferase: BRX40_00985.
Glycerone <=> Glycerol. Glycerol + NAD+ <=> Glycerone + NADH + H+ (R01034, EC 1.1.1.6). Catalysed by glycerol dehydrogenase: BRX40_00200.
Agmatine <=> N-Carbamoylputrescine. Agmatine + H2O <=> N-Carbamoylputrescine + Ammonia (R01416, EC 3.5.3.12). Catalysed by agmatine deiminase: BRX40_02690.
N-Carbamoylputrescine <=> Putrescine. N-Carbamoylputrescine + H2O <=> Putrescine + CO2 + Ammonia (R01152, EC 3.5.1.53). Catalysed by N-carbamoylputrescine amidase: BRX40_02680.
4-Aminobutyraldehyde <=> 4-Aminobutanoate. 4-Aminobutyraldehyde + NADP+ + H2O <=> 4-Aminobutanoate + NADPH + H+ (R01986, EC 1.2.1.3). Catalysed by aldehyde dehydrogenase (NAD+): BRX40_00095, BRX40_19620.
4-Aminobutyraldehyde <=> 4-Aminobutanoate. 4-Aminobutyraldehyde + NAD+ + H2O <=> 4-Aminobutanoate + NADH + H+ (R02549, EC 1.2.1.3). Catalysed by aldehyde dehydrogenase (NAD+): BRX40_00095, BRX40_19620.
Agmatine <=> N1-[(S)-3-amino-3-carboxypropyl]agmatine. N1-[(S)-3-amino-3-carboxypropyl]agmatine + NADP+ + H2O <=> Agmatine + L-Aspartate 4-semialdehyde + NADPH + H+ (R13291, EC 1.5.1.55). Catalysed by carboxyaminopropylagmatine dehydrogenase: BRX40_15050.
N1-[(S)-3-amino-3-carboxypropyl]agmatine <=> N1-(3-Aminopropyl)agmatine. N1-[(S)-3-amino-3-carboxypropyl]agmatine <=> N1-(3-Aminopropyl)agmatine + CO2 (R13284, EC 4.1.1.127). Catalysed by carboxyaminopropylagmatine decarboxylase: BRX40_15045.
L-Noradrenaline <=> 3,4-Dihydroxymandelaldehyde. L-Noradrenaline + H2O + Oxygen <=> 3,4-Dihydroxymandelaldehyde + Ammonia + Hydrogen peroxide (R02532, EC 1.4.3.4). Catalysed by monoamine oxidase: BRX40_04175.
3,4-Dihydroxymandelaldehyde <=> L-Adrenaline. L-Adrenaline + H2O + Oxygen <=> 3,4-Dihydroxymandelaldehyde + Methylamine + Hydrogen peroxide (R02919, EC 1.4.3.4). Catalysed by monoamine oxidase: BRX40_04175.
L-Metanephrine <=> 3-Methoxy-4-hydroxyphenylglycolaldehyde. L-Metanephrine + H2O + Oxygen <=> 3-Methoxy-4-hydroxyphenylglycolaldehyde + Hydrogen peroxide + Methylamine (R04894, EC 1.4.3.4). Catalysed by monoamine oxidase: BRX40_04175.
3,4-Dihydroxymandelaldehyde <=> 3,4-Dihydroxyphenylethyleneglycol. 3,4-Dihydroxyphenylethyleneglycol + NAD+ <=> 3,4-Dihydroxymandelaldehyde + NADH + H+ (R04880, EC 1.1.1.1). Catalysed by S-(hydroxymethyl)glutathione dehydrogenase / alcohol dehydrogenase: BRX40_05535, BRX40_10595; alcohol dehydrogenase, propanol-preferring: BRX40_22970.
L-Normetanephrine <=> 3-Methoxy-4-hydroxyphenylglycolaldehyde. L-Normetanephrine + H2O + Oxygen <=> 3-Methoxy-4-hydroxyphenylglycolaldehyde + Ammonia + Hydrogen peroxide (R04893, EC 1.4.3.4). Catalysed by monoamine oxidase: BRX40_04175.
Creatinine <=> Creatine. Creatinine + H2O <=> Creatine (R01884, EC 3.5.2.10). Catalysed by creatinine amidohydrolase: BRX40_06765.
L-Glutamate 5-semialdehyde <=> L-Glutamate. L-Glutamate 5-semialdehyde + NAD+ + H2O <=> L-Glutamate + NADH + H+ (R00245, EC 1.2.1.88). Catalysed by RHH-type transcriptional regulator, proline utilization regulon repressor / proline dehydrogenase / delta 1-pyrroline-5-carboxylate dehydrogenase: putA.
3'-Phosphoadenylyl sulfate <=> Adenylyl sulfate. 3'-Phosphoadenylyl sulfate + H2O <=> Adenylyl sulfate + Orthophosphate (R00508, EC 3.1.3.7). Catalysed by 3'(2'), 5'-bisphosphate nucleotidase: BRX40_16230.
Parapyruvate <=> Pyruvate. Parapyruvate <=> 2 Pyruvate (R00008, EC 4.1.3.17). Catalysed by 4-hydroxy-4-methyl-2-oxoglutarate aldolase: BRX40_12210.
D-Galactose <=> D-Galactono-1,4-lactone. D-Galactose + NAD+ <=> D-Galactono-1,4-lactone + NADH + H+ (R01094, EC 1.1.1.48). Catalysed by D-galactose 1-dehydrogenase: BRX40_07015.
D-Galactose <=> D-Galactono-1,4-lactone. D-Galactose + NADP+ <=> D-Galactono-1,4-lactone + NADPH + H+ (R01097, EC 1.1.1.48). Catalysed by D-galactose 1-dehydrogenase: BRX40_07015.
sn-Glycerol 3-phosphate <=> Glycerone phosphate. sn-Glycerol 3-phosphate + NAD+ <=> Glycerone phosphate + NADH + H+ (R00842, EC 1.1.1.94). Catalysed by glycerol-3-phosphate dehydrogenase (NAD(P)+): BRX40_03850.
sn-Glycerol 3-phosphate <=> Glycerone phosphate. sn-Glycerol 3-phosphate + NADP+ <=> Glycerone phosphate + NADPH + H+ (R00844, EC 1.1.1.94). Catalysed by glycerol-3-phosphate dehydrogenase (NAD(P)+): BRX40_03850.
sn-Glycerol 3-phosphate <=> Glycerol. ATP + Glycerol <=> ADP + sn-Glycerol 3-phosphate (R00847, EC 2.7.1.30). Catalysed by glycerol kinase: BRX40_01575, BRX40_10660.
sn-Glycerol 3-phosphate <=> 1-Acyl-sn-glycerol 3-phosphate. Acyl phosphate + sn-Glycerol 3-phosphate <=> 1-Acyl-sn-glycerol 3-phosphate + Orthophosphate (R12241, EC 2.3.1.275). Catalysed by acyl phosphate:glycerol-3-phosphate acyltransferase: BRX40_04675.
1-Organyl-2-lyso-sn-glycero-3-phosphocholine <=> 1-Radyl-2-acyl-sn-glycero-3-phosphocholine. 1-Radyl-2-acyl-sn-glycero-3-phosphocholine + H2O <=> 1-Organyl-2-lyso-sn-glycero-3-phosphocholine + Carboxylate (R07387, EC 3.1.1.4). Catalysed by phospholipase A1/A2: BRX40_02930.
N-Acetyl-D-glucosamine 6-phosphate <=> D-Glucosamine 6-phosphate. N-Acetyl-D-glucosamine 6-phosphate + H2O <=> D-Glucosamine 6-phosphate + Acetate (R02059, EC 3.5.1.25). Catalysed by N-acetylglucosamine-6-phosphate deacetylase: BRX40_06895.
Phytic acid <=> D-myo-Inositol 1,2,4,5,6-pentakisphosphate. Phytic acid + H2O <=> D-myo-Inositol 1,2,4,5,6-pentakisphosphate + Orthophosphate (R03371, EC 3.1.3.8). Catalysed by 3-phytase: BRX40_19595.
Globotriaosylceramide <=> Globoside. H2O + Globoside <=> N-Acetyl-D-galactosamine + Globotriaosylceramide (R05963, EC 3.2.1.52). Catalysed by hexosaminidase: BRX40_06780, BRX40_06940.
GM3 <=> GM2. GM2 + H2O <=> GM3 + N-Acetyl-D-galactosamine (R06004, EC 3.2.1.52). Catalysed by hexosaminidase: BRX40_06780, BRX40_06940.
5-Dehydro-4-deoxy-D-glucuronate <=> (4S)-4,6-Dihydroxy-2,5-dioxohexanoate (R04383, EC 5.3.1.17). Catalysed by 4-deoxy-L-threo-5-hexosulose-uronate ketol-isomerase: BRX40_21610.
CDP-diacylglycerol <=> Phosphatidylglycerophosphate. CDP-diacylglycerol + sn-Glycerol 3-phosphate <=> CMP + Phosphatidylglycerophosphate (R01801, EC 2.7.8.5). Catalysed by CDP-diacylglycerol---glycerol-3-phosphate 3-phosphatidyltransferase: BRX40_14205.
Cardiolipin <=> Phosphatidylglycerol. 2 Phosphatidylglycerol <=> Cardiolipin + Glycerol (R07390, EC 2.7.8.-). Catalysed by cardiolipin synthase A/B: BRX40_02410, BRX40_22405.
Cardiolipin <=> Phosphatidylglycerol. Phosphatidylglycerol + Phosphatidylethanolamine <=> Cardiolipin + Ethanolamine (R11062, EC 2.7.8.-). Catalysed by cardiolipin synthase C: BRX40_13045.
D-Glucose 6-phosphate <=> D-Glucose. ATP + D-Glucose <=> ADP + D-Glucose 6-phosphate (R00299, EC 2.7.1.2). Catalysed by glucokinase: BRX40_15170.
D-Glucose 6-phosphate <=> D-Fructose 6-phosphate (R00771, EC 5.3.1.9). Catalysed by glucose-6-phosphate isomerase: BRX40_02530; transaldolase / glucose-6-phosphate isomerase: BRX40_22210.
D-Glucose 6-phosphate <=> 1D-myo-Inositol 3-phosphate (R07324, EC 5.5.1.4). Catalysed by myo-inositol-1-phosphate synthase: BRX40_00990.
Lactosylceramide sulfate <=> Gangliotriaosylceramide-II3 sulfate. Gangliotriaosylceramide-II3 sulfate + H2O <=> Lactosylceramide sulfate + N-Acetyl-D-galactosamine (R12963, EC 3.2.1.52). Catalysed by hexosaminidase: BRX40_06780, BRX40_06940.
Glutathione <=> Cys-Gly. Glutathione + H2O <=> Cys-Gly + L-Glutamate (R00494, EC 3.4.19.13). Catalysed by gamma-glutamyltranspeptidase / glutathione hydrolase: BRX40_12015, BRX40_19740.
Cys-Gly <=> Glycine + L-Cysteine. Cys-Gly + H2O <=> L-Cysteine + Glycine (R00899, EC 3.4.11.1, 3.4.11.2). Catalysed by leucyl aminopeptidase: BRX40_10455, BRX40_14575, BRX40_14820; aminopeptidase N: BRX40_02895.
Glutathione <=> (5-L-Glutamyl)-L-amino acid. Glutathione + L-Amino acid <=> Cys-Gly + (5-L-Glutamyl)-L-amino acid (R01262, EC 2.3.2.2). Catalysed by gamma-glutamyltranspeptidase / glutathione hydrolase: BRX40_12015, BRX40_19740.
Glutathione <=> R-S-Glutathione. RX + Glutathione <=> Halide + R-S-Glutathione (R03522, EC 2.5.1.18). Catalysed by glutathione S-transferase: BRX40_04545, BRX40_05890, BRX40_07435, BRX40_07530, BRX40_08125, BRX40_08825, BRX40_09820, BRX40_10845, BRX40_11065, BRX40_12860, BRX40_14400.
R-S-Glutathione <=> R-S-Cysteinylglycine. R-S-Glutathione + H2O <=> R-S-Cysteinylglycine + L-Glutamate (R03916, EC 2.3.2.2). Catalysed by gamma-glutamyltranspeptidase / glutathione hydrolase: BRX40_12015, BRX40_19740.
R-S-Cysteinylglycine <=> S-Substituted L-cysteine. R-S-Cysteinylglycine + H2O <=> S-Substituted L-cysteine + Glycine (R04951, EC 3.4.11.1, 3.4.11.2). Catalysed by leucyl aminopeptidase: BRX40_10455, BRX40_14575, BRX40_14820; aminopeptidase N: BRX40_02895.
Glutathione disulfide <=> Glutathione. 2 Glutathione + NADP+ <=> Glutathione disulfide + NADPH + H+ (R00115, EC 1.8.1.7). Catalysed by glutathione reductase (NADPH): BRX40_02545.
Glutathione disulfide <=> Glutathione. Hydrogen peroxide + 2 Glutathione <=> Glutathione disulfide + 2 H2O (R00274, EC 1.11.1.9). Catalysed by glutathione peroxidase: BRX40_00625, BRX40_15090.
Glutathione disulfide <=> Glutathione. 2 Glutathione + ROOH <=> Glutathione disulfide + H2O + ROH (R12578, EC 1.11.1.27). Catalysed by glutaredoxin/glutathione-dependent peroxiredoxin: BRX40_16350.
L-Fucose <=> L-Fucono-1,5-lactone. L-Fucose + NAD+ <=> L-Fucono-1,5-lactone + NADH + H+ (R08926, EC 1.1.1.122). Catalysed by D-threo-aldose 1-dehydrogenase: BRX40_01295, BRX40_06320.
Nitroalkane <=> Nitrite. Ethylnitronate + Oxygen + Reduced FMN <=> Acetaldehyde + Nitrite + FMN + H2O (R00025, EC 1.13.12.16). Catalysed by nitronate monooxygenase: BRX40_00510, BRX40_00915, BRX40_14745.
Peptide <=> L-Proline. Peptide + H2O <=> L-Proline + Peptide (R00135, EC 3.4.11.5). Catalysed by proline iminopeptidase: BRX40_04880.
4-Carboxy-4-hydroxy-2-oxoadipate <=> Oxaloacetate. 4-Carboxy-4-hydroxy-2-oxoadipate <=> Oxaloacetate + Pyruvate (R00350, EC 4.1.3.17). Catalysed by 4-hydroxy-4-methyl-2-oxoglutarate aldolase: BRX40_12210.
4-Hydroxy-2-oxoglutarate <=> Glyoxylate. 4-Hydroxy-2-oxoglutarate <=> Pyruvate + Glyoxylate (R00470, EC 4.1.3.42). Catalysed by 2-dehydro-3-deoxyphosphogluconate aldolase / (4S)-4-hydroxy-2-oxoglutarate aldolase: BRX40_15175.
L-Asparagine <=> L-Aspartate. L-Asparagine + H2O <=> L-Aspartate + Ammonia (R00485, EC 3.5.1.1). Catalysed by L-asparaginase: BRX40_02310; L-asparaginase / beta-aspartyl-peptidase: BRX40_09015.
